One subsystem of Path2Models BMID000000140854, a genome-scale metabolic model of Geobacter bemidjiensis (strain Bem / ATCC BAA-1014 / DSM 16622): 7 reactions and 14 genes.
The model assigns no subsystems; reactions are grouped by the KEGG pathway of their KEGG reaction, so a group may be only a fragment of its pathway. Arrows are two-way because the pipeline did not curate directions.

reaction | equation | compartment | EC | gene rule | PMID
ATP:D-glucose 6-phosphotransferase | H(+) + beta-D-glucose 6-phosphate(2-) + ADP ⇌ ATP + D-glucopyranose | intracellular | 2.7.1.1, 2.7.1.2 | Gbem_1326 or Gbem_2002 | -
dTDP-6-deoxy-L-talose:NADP+ 4-oxidoreductase | H(+) + dTDP-4-dehydro-6-deoxy-L-mannose(2-) + NADPH ⇌ NADP(+) + dTDP-6-deoxy-beta-L-mannose | intracellular | 1.1.1.133, 1.1.1.134 | Gbem_3345 or Gbem_4020 or MetaCyc_GHFR_3405_MONOMER or MetaCyc_GHFR_4088_MONOMER | -
dTDP-4-dehydro-6-deoxy-D-glucose 3,5-epimerase | dTDP-4-dehydro-6-deoxy-L-mannose(2-) ⇌ dTDP-4-dehydro-6-deoxy-alpha-D-glucose | intracellular | 5.1.3.13 | Gbem_2463 | -
dTDPglucose 4,6-hydro-lyase | H2O + dTDP-4-dehydro-6-deoxy-alpha-D-glucose ⇌ dTDP-alpha-D-glucose | intracellular | 4.2.1.46 | Gbem_2286 or Gbem_3346 or MetaCyc_GHFR_3406_MONOMER | -
dTTP:alpha-D-glucose-1-phosphate thymidylyltransferase | H(+) + diphosphate(3-) + dTDP-alpha-D-glucose ⇌ H(+) + dTTP(3-) + alpha-D-glucose 1-phosphate(2-) | intracellular | 2.7.7.24, 2.7.7.33 | Gbem_2464 or MetaCyc_GHFR_2516_MONOMER | -
1D-myo-inositol-3-phosphate lyase (isomerizing) | beta-D-glucose 6-phosphate(2-) ⇌ 1D-myo-inositol 3-phosphate(2-) | intracellular | 5.5.1.4 | - | -
1D-myo-Inositol 3-phosphate phosphohydrolase | H2O + 1D-myo-inositol 3-phosphate(2-) ⇌ myo-inositol + phosphate | intracellular | 3.1.3.25 | Gbem_1510 or MetaCyc_GHFR_1552_MONOMER | -

Genes: Gbem_1326, Gbem_2002, Gbem_1510, MetaCyc_GHFR_1552_MONOMER, Gbem_3345, Gbem_4020, MetaCyc_GHFR_3405_MONOMER, MetaCyc_GHFR_4088_MONOMER, Gbem_2463, Gbem_2286, Gbem_3346, MetaCyc_GHFR_3406_MONOMER, Gbem_2464, MetaCyc_GHFR_2516_MONOMER

Subsystem: Streptomycin biosynthesis